One subsystem of EMBL GEMs Staphylococcus succinus 14BME20, a genome-scale metabolic model of Staphylococcus succinus 14BME20: 23 reactions and 24 genes.
The model file names no subsystems; reactions are grouped by the subsystem or pathway that their identifiers have in BiGG, VMH, KEGG or MetaCyc, so a group may be only a fragment of its pathway.

- 4-Aminobutanoate + 2-Oxoglutarate => L-Glutamate + Succinic semialdehyde in the cytosol. 4-aminobutyrate transaminase (EC 2.6.1.19), encoded by WP_073505421.1.
- Acetyl-CoA + L-Glutamate => N-Acetyl-L-glutamate + Coenzyme A + H+ in the cytosol. N-acetylglutamate synthase (EC 2.3.1.1), encoded by WP_073505438.1.
- N-Acetyl-L-glutamate + ATP => N-Acetyl-L-glutamyl 5-phosphate + ADP in the cytosol. Acetylglutamate kinase (EC 2.7.2.8), encoded by WP_073505439.1.
- N-Acetyl-L-glutamate 5-semialdehyde + Nicotinamide adenine dinucleotide phosphate + Phosphate <=> N-Acetyl-L-glutamyl 5-phosphate + H+ + Nicotinamide adenine dinucleotide phosphate - reduced in the cytosol. N-acetyl-g-glutamyl-phosphate reductase (EC 1.2.1.38), encoded by WP_071331088.1.
- N2-Acetyl-L-ornithine + 2-Oxoglutarate <=> N-Acetyl-L-glutamate 5-semialdehyde + L-Glutamate in the cytosol. Acetylornithine transaminase (EC 2.6.1.11), encoded by WP_073505437.1.
- N-Acetyl-L-glutamate 5-semialdehyde + H2O => Acetate + L-Glutamate 5-semialdehyde in the cytosol. N-acetylornithine deacetylase, encoded by WP_073505340.1.
- L-Glutamate 5-semialdehyde => 1-Pyrroline-5-carboxylate + H+ + H2O in the cytosol. L-glutamate 5-semialdehyde dehydratase (spontaneous), spontaneous (no gene).
- 1-Pyrroline-5-carboxylate + 2 H2O + Nicotinamide adenine dinucleotide => L-Glutamate + H+ + Nicotinamide adenine dinucleotide - reduced in the cytosol. 1-pyrroline-5-carboxylate dehydrogenase (EC 1.5.1.12), encoded by WP_073505507.1.
- 1-Pyrroline-5-carboxylate + 2 H+ + Nicotinamide adenine dinucleotide phosphate - reduced => Nicotinamide adenine dinucleotide phosphate + L-Proline in the cytosol. Pyrroline-5-carboxylate reductase (EC 1.5.1.2), encoded by proC [WP_046836504_1].
- Flavin adenine dinucleotide oxidized + L-Proline => 1-Pyrroline-5-carboxylate + Flavin adenine dinucleotide reduced + H+ in the cytosol. Proline dehydrogenase (EC 1.5.99.8), encoded by WP_073504182.1.
- H2O + Nicotinamide adenine dinucleotide + Succinic semialdehyde => 2 H+ + Nicotinamide adenine dinucleotide - reduced + Succinate in the cytosol. Succinate-semialdehyde dehydrogenase (NAD) (EC 1.2.1.24), encoded by WP_073505339.1 or WP_073505821.1.
- H2O + Nicotinamide adenine dinucleotide phosphate + Succinic semialdehyde => 2 H+ + Nicotinamide adenine dinucleotide phosphate - reduced + Succinate in the cytosol. Succinate-semialdehyde dehydrogenase (NADP) (EC 1.2.1.79), encoded by WP_073504024.1 or WP_073505339.1 or WP_073505422.1.
- N2-Acetyl-L-ornithine + H2O => Acetate + Ornithine in the cytosol. Acetylornithine deacetylase (EC 3.5.1.16), encoded by WP_073505340.1.
- Carbamoyl phosphate + Ornithine <=> L-Citrulline + H+ + Phosphate in the cytosol. Ornithine carbamoyltransferase (EC 2.1.3.3), encoded by WP_073505442.1.
- L-Aspartate + ATP + L-Citrulline => AMP + N(omega)-(L-Arginino)succinate + H+ + Diphosphate in the cytosol. Argininosuccinate synthase (EC 6.3.4.5), encoded by WP_073504773.1.
- N(omega)-(L-Arginino)succinate <=> L-Arginine + Fumarate in the cytosol. Argininosuccinate lyase (EC 4.3.2.1), encoded by WP_073504774.1.
- L-Arginine + H+ => Agmatine + CO2 in the cytosol. Arginine decarboxylase (EC 4.1.1.19), encoded by WP_073505049.1.
- Agmatine + H2O => Putrescine + Urea in the cytosol. Agmatinase (EC 3.5.3.11), encoded by WP_071331262.1 or WP_073504995.1 or WP_073505772.1.
- 2-Oxoglutarate + Putrescine => 4-Aminobutanal + L-Glutamate in the cytosol. Putrescine Transaminase (EC 2.6.1.82), no gene assigned.
- Ornithine => Ammonium + L-Proline in the cytosol. Ornithine cyclodeaminase (EC 4.3.1.12), encoded by WP_073505009.1.
- H+ + Ornithine => CO2 + Putrescine in the cytosol. Ornithine Decarboxylase (EC 4.1.1.17), encoded by WP_073505049.1.
- 2-Oxoglutarate + Ornithine => L-Glutamate + L-Glutamate 5-semialdehyde in the cytosol. Ornithine transaminase (EC 2.6.1.13), encoded by WP_073504775.1.
- 2 ATP + L-Glutamine + H2O + Bicarbonate => 2 ADP + Carbamoyl phosphate + L-Glutamate + 2 H+ + Phosphate in the cytosol. Carbamoyl-phosphate synthase (glutamine-hydrolysing) (EC 6.3.5.5), encoded by WP_073504643.1 and WP_073504644.1.

Subsystem: Arginine and proline metabolism